One subsystem of Brevundimonas-naejangsanensis (paromita98/RECONSTRUCTION-OF-GENOME-SCALE-METABOLIC-MODEL), a genome-scale metabolic model of Brevundimonas naejangsanensis: 3 reactions and 4 genes.

1. 3-oxoadipate:NAD+ oxidoreductase, EC 1.3.1.32
   H+ + NADH + Maleylacetate => NAD + 3-Oxoadipate  (cytosol)
   Genes: NZ_CP032707_1_1326563_1327969 or NZ_CP032707_1_153547_152096 or NZ_CP032707_1_1634255_1632834 or NZ_CP032707_1_2027115_2025856

2. 3-oxoadipate:NADP+ oxidoreductase, EC 1.3.1.32
   H+ + NADPH + Maleylacetate => NADP + 3-Oxoadipate  (cytosol)
   Genes: NZ_CP032707_1_1326563_1327969 or NZ_CP032707_1_153547_152096 or NZ_CP032707_1_1634255_1632834 or NZ_CP032707_1_2027115_2025856

3. maleylacetate reductase, EC 1.3.1.32
   H+ + NADH + 5-Methylmaleylacetate => NAD + 2-Methyl-3-oxoadipate  (cytosol)
   Genes: NZ_CP032707_1_1326563_1327969 or NZ_CP032707_1_153547_152096 or NZ_CP032707_1_1634255_1632834 or NZ_CP032707_1_2027115_2025856

Subsystem: gamma-hexachlorocyclohexane degradation